Selenocompound metabolism in Alistipes putredinis DSM 17216
Subsystem of 445970.5 (emmamglass/ProbioticsAndWomensHealth), a genome-scale metabolic model of Alistipes putredinis DSM 17216. It holds 5 reactions and 16 genes.
The model file names no subsystems; reactions are grouped by the subsystem or pathway that their identifiers have in BiGG, VMH, KEGG or MetaCyc, so a group may be only a fragment of its pathway.
The model names genes by KEGG entries, such as mtu:Rv1471. These are probably homologs, not this organism's own genes.

- 3 NADPH + Selenite + 4 H+ <-> 3 NADP + Selenide + 3 H2O in the cytosol. Hydrogen selenide:NADP+ oxidoreductase (EC 1.8.1.-, 1.8.1.9), encoded by mtu:Rv1471 or mhad:B586_16720 or mic:Mic7113_5042 or mgro:FZ046_18450 or ada:A5CPEGH6_09010 or tfa:BW733_11380.
- Methylselenic acid + 2 NADPH + 3 H+ <-> Methaneselenol + 2 H2O + 2 NADP in the cytosol. methaneselenol:NADP+ oxidoreductase (EC 1.8.1.9), encoded by mtu:Rv1471 or mhad:B586_16720 or mic:Mic7113_5042 or mgro:FZ046_18450 or ada:A5CPEGH6_09010 or tfa:BW733_11380.
- Selenocystathionine + H2O <-> Selenohomocysteine + NH3 + Pyruvate in the cytosol. Selenocystathionine L-homocysteine-lyase (deaminating) (EC 4.4.1.8), encoded by bcel:BcellWH2_05006.
- 5-Methyltetrahydropteroyltri-L-glutamate + Selenohomocysteine <-> Tetrahydropteroyltri-L-glutamate + Selenomethionine in the cytosol. 5-methyltetrahydropteroyltri-L-glutamate:L-selenohomocysteine Se-methyltransferase (EC 2.1.1.13, 2.1.1.14), encoded by daa:AKL17_2636 or acou:A5CBH24_05470.
- Selenate + ATP <-> Adenylylselenate + PPi in the cytosol. ATP:selenate adenylyltransferase (EC 2.7.7.4), encoded by apai:APAC_2597 or cad:Curi_c25190 or cwo:Cwoe_5536 or aeh:Mlg_1260 or bbt:BBta_6984 or brk:CWS35_01960 or gur:Gura_3828.